AGORA2 Lactobacillus johnsonii DPC 6026: Citric acid cycle
Organism: Lactobacillus johnsonii DPC 6026
3 reactions and 2 genes.
Reactions are grouped by the subsystem they have in other AGORA2 strains.

reaction | equation | compartment | EC | gene rule | PMID
fumarate reductase | Fumarate + Ubiquinol-8 -> Ubiquinone-8 + Succinate | cytoplasm | 1.3.99.1 | - | -
Fumarase | Fumarate + H2O <-> L-malate | cytoplasm | 4.2.1.2 | 909954.3.876_36.peg | -
phosphoenolpyruvate carboxykinase | ATP + Oxaloacetate -> ADP + CO2 + Phosphoenolpyruvate | cytoplasm | 4.1.1.49 | 909954.3.176_20.peg | -